Nitrotoluene degradation in Brucella melitensis NI
Subsystem of Path2Models BMID000000142593, a genome-scale metabolic model of Brucella melitensis NI. It holds 3 reactions and 1 gene.
The model assigns no subsystems; reactions are grouped by the KEGG pathway of their KEGG reaction, so a group may be only a fragment of its pathway. Arrows are two-way because the pipeline did not curate directions.

1. R08042 (MNXR17785_i), EC 1.-.-.-
   H2O + 2-hydroxylamino-4,6-dinitrotoluene + 2 NAD(+) <=> 2 H(+) + 2 NADH(2-) + 2,4,6-trinitrotoluene  (intracellular)
   Genes: BMNI_II0839

2. R08017 (MNXR17762_i), EC 1.-.-.-
   2 H(+) + 2 NADH(2-) + 2,4,6-trinitrotoluene <=> 4-hydroxylamino-2,6-dinitrotoluene + H2O + 2 NAD(+)  (intracellular)
   Genes: BMNI_II0839

3. R08014 (MNXR8970_i), EC 1.-.-.-, 1.7.1.-
   2 H(+) + 2,4,6-trinitrotoluene + 2 NADPH <=> 4-hydroxylamino-2,6-dinitrotoluene + H2O + 2 NADP(+)  (intracellular)
   Genes: BMNI_II0839